One subsystem of 28127.0 (lanl/friendlyNets), a genome-scale metabolic model of Hoylesella buccalis: 3 reactions and 3 genes.
The model file names no subsystems; reactions are grouped by the subsystem or pathway that their identifiers have in BiGG, VMH, KEGG or MetaCyc, so a group may be only a fragment of its pathway.

1. Glutathione:hydrogen-peroxide oxidoreductase, EC 1.11.1.9
   2 GSH + H2O2 -> Oxidized glutathione + 2 H2O  (cytosol)
   Genes: UEA63307.1

2. glutathione gamma-glutamylaminopeptidase, EC 2.3.2.2, 3.4.19.13
   H2O + GSH -> L-Glutamate + Cys-Gly  (cytosol)

3. L-cysteinylglycine dipeptidase, EC 3.4.11.1, 3.4.11.2, 3.4.11.23
   Cys-Gly + H2O <-> Glycine + L-Cysteine  (cytosol)
   Genes: UEA63455.1 or UEA62773.1

Subsystem: Glutathione metabolism